One subsystem of ecModel (SysBioChalmers/EnzymeConstrained_humanModels), a genome-scale metabolic model of Homo sapiens: 425 reactions and 3 genes (part 2 of 2).

213. (reversible) (No1)
   7.215e-06 prot_P43155 [extracellular] + pmet_HMR_2735_REV [mitochondria] -> (11Z,14Z,17Z)-eicosatrienoyl-CoA [mitochondria] + L-carnitine [mitochondria]
   Genes: CRAT

214. (arm)
   13,16,19-docosatrienoyl-CoA + L-carnitine -> pmet_HMR_2738  (mitochondria)
   Genes: CRAT or CPT2

215. (No1)
   7.215e-06 prot_P43155 [extracellular] + pmet_HMR_2738 [mitochondria] -> 13,16,19-docosatrienoylcarnitine [mitochondria] + CoA [mitochondria]
   Genes: CRAT

216. (reversible) (arm)
   13,16,19-docosatrienoylcarnitine + CoA -> pmet_HMR_2738_REV  (mitochondria)
   Genes: CRAT or CPT2

217. (reversible) (No1)
   7.215e-06 prot_P43155 [extracellular] + pmet_HMR_2738_REV [mitochondria] -> 13,16,19-docosatrienoyl-CoA [mitochondria] + L-carnitine [mitochondria]
   Genes: CRAT

218. (arm)
   10,13,16,19-docosatetraenoyl-CoA + L-carnitine -> pmet_HMR_2741  (mitochondria)
   Genes: CRAT or CPT2

219. (No1)
   7.215e-06 prot_P43155 [extracellular] + pmet_HMR_2741 [mitochondria] -> 10,13,16,19-docosatetraenoylcarnitine [mitochondria] + CoA [mitochondria]
   Genes: CRAT

220. (reversible) (arm)
   10,13,16,19-docosatetraenoylcarnitine + CoA -> pmet_HMR_2741_REV  (mitochondria)
   Genes: CRAT or CPT2

221. (reversible) (No1)
   7.215e-06 prot_P43155 [extracellular] + pmet_HMR_2741_REV [mitochondria] -> 10,13,16,19-docosatetraenoyl-CoA [mitochondria] + L-carnitine [mitochondria]
   Genes: CRAT

222. (arm)
   (7Z,10Z,13Z,16Z)-docosatetraenoyl-CoA + L-carnitine -> pmet_HMR_2761  (mitochondria)
   Genes: CRAT or CPT2

223. (No1)
   7.215e-06 prot_P43155 [extracellular] + pmet_HMR_2761 [mitochondria] -> CoA [mitochondria] + ocosatetraenoylcarnitine [mitochondria]
   Genes: CRAT

224. (reversible) (arm)
   CoA + ocosatetraenoylcarnitine -> pmet_HMR_2761_REV  (mitochondria)
   Genes: CRAT or CPT2

225. (reversible) (No1)
   7.215e-06 prot_P43155 [extracellular] + pmet_HMR_2761_REV [mitochondria] -> (7Z,10Z,13Z,16Z)-docosatetraenoyl-CoA [mitochondria] + L-carnitine [mitochondria]
   Genes: CRAT

226. (arm)
   (4Z,7Z,10Z,13Z,16Z)-docosapentaenoyl-CoA + L-carnitine -> pmet_HMR_2766  (mitochondria)
   Genes: CRAT or CPT2

227. (No1)
   7.215e-06 prot_P43155 [extracellular] + pmet_HMR_2766 [mitochondria] -> (4Z,7Z,10Z,13Z,16Z)-docosapentaenoylcarnitine [mitochondria] + CoA [mitochondria]
   Genes: CRAT

228. (reversible) (arm)
   (4Z,7Z,10Z,13Z,16Z)-docosapentaenoylcarnitine + CoA -> pmet_HMR_2766_REV  (mitochondria)
   Genes: CRAT or CPT2

229. (reversible) (No1)
   7.215e-06 prot_P43155 [extracellular] + pmet_HMR_2766_REV [mitochondria] -> (4Z,7Z,10Z,13Z,16Z)-docosapentaenoyl-CoA [mitochondria] + L-carnitine [mitochondria]
   Genes: CRAT

230. (arm)
   (11Z,14Z)-eicosadienoyl-CoA + L-carnitine -> pmet_HMR_2770  (mitochondria)
   Genes: CRAT or CPT2

231. (No1)
   7.215e-06 prot_P43155 [extracellular] + pmet_HMR_2770 [mitochondria] -> CoA [mitochondria] + eicosadienoylcarnitine [mitochondria]
   Genes: CRAT

232. (reversible) (arm)
   CoA + eicosadienoylcarnitine -> pmet_HMR_2770_REV  (mitochondria)
   Genes: CRAT or CPT2

233. (reversible) (No1)
   7.215e-06 prot_P43155 [extracellular] + pmet_HMR_2770_REV [mitochondria] -> (11Z,14Z)-eicosadienoyl-CoA [mitochondria] + L-carnitine [mitochondria]
   Genes: CRAT

234. (arm)
   (13Z,16Z)-docosadienoyl-CoA + L-carnitine -> pmet_HMR_2773  (mitochondria)
   Genes: CRAT or CPT2

235. (No1)
   7.215e-06 prot_P43155 [extracellular] + pmet_HMR_2773 [mitochondria] -> (13Z,16Z)-docosadienoylcarnitine [mitochondria] + CoA [mitochondria] + H+ [mitochondria]
   Genes: CRAT

236. (reversible) (arm)
   (13Z,16Z)-docosadienoylcarnitine + CoA + H+ -> pmet_HMR_2773_REV  (mitochondria)
   Genes: CRAT or CPT2

237. (reversible) (No1)
   7.215e-06 prot_P43155 [extracellular] + pmet_HMR_2773_REV [mitochondria] -> (13Z,16Z)-docosadienoyl-CoA [mitochondria] + L-carnitine [mitochondria]
   Genes: CRAT

238. (arm)
   10,13,16-docosatrienoyl-CoA + L-carnitine -> pmet_HMR_2776  (mitochondria)
   Genes: CRAT or CPT2

239. (No1)
   7.215e-06 prot_P43155 [extracellular] + pmet_HMR_2776 [mitochondria] -> 10,13,16-docosatrienoylcarnitine [mitochondria] + CoA [mitochondria]
   Genes: CRAT

240. (reversible) (arm)
   10,13,16-docosatrienoylcarnitine + CoA -> pmet_HMR_2776_REV  (mitochondria)
   Genes: CRAT or CPT2

241. (reversible) (No1)
   7.215e-06 prot_P43155 [extracellular] + pmet_HMR_2776_REV [mitochondria] -> 10,13,16-docosatrienoyl-CoA [mitochondria] + L-carnitine [mitochondria]
   Genes: CRAT

242. (reversible) (arm)
   butyryl-CoA + L-carnitine -> pmet_HMR_0161_REV  (mitochondria)
   Genes: CRAT or CPT2

243. (reversible) (No1)
   7.215e-06 prot_P43155 [extracellular] + pmet_HMR_0161_REV [mitochondria] -> CoA [mitochondria] + O-butanoylcarnitine [mitochondria]
   Genes: CRAT

244. (arm)
   CoA + O-butanoylcarnitine -> pmet_HMR_0161  (mitochondria)
   Genes: CRAT or CPT2

245. (No1)
   pmet_HMR_0161 [mitochondria] + 7.215e-06 prot_P43155 [extracellular] -> butyryl-CoA [mitochondria] + L-carnitine [mitochondria]
   Genes: CRAT

246. (reversible) (arm)
   acetyl-CoA + L-carnitine -> pmet_HMR_2593_REV  (mitochondria)
   Genes: CRAT or CPT2

247. (reversible) (No1)
   7.215e-06 prot_P43155 [extracellular] + pmet_HMR_2593_REV [mitochondria] -> CoA [mitochondria] + O-acetylcarnitine [mitochondria]
   Genes: CRAT

248. (arm)
   CoA + O-acetylcarnitine -> pmet_HMR_2593  (mitochondria)
   Genes: CRAT or CPT2

249. (No1)
   7.215e-06 prot_P43155 [extracellular] + pmet_HMR_2593 [mitochondria] -> acetyl-CoA [mitochondria] + L-carnitine [mitochondria]
   Genes: CRAT

250. (reversible) (arm)
   L-carnitine + propanoyl-CoA -> pmet_HMR_2598_REV  (mitochondria)
   Genes: CRAT or CPT2

251. (reversible) (No1)
   7.215e-06 prot_P43155 [extracellular] + pmet_HMR_2598_REV [mitochondria] -> CoA [mitochondria] + O-propanoylcarnitine [mitochondria]
   Genes: CRAT

252. (arm)
   CoA + O-propanoylcarnitine -> pmet_HMR_2598  (mitochondria)
   Genes: CRAT or CPT2

253. (No1)
   7.215e-06 prot_P43155 [extracellular] + pmet_HMR_2598 [mitochondria] -> L-carnitine [mitochondria] + propanoyl-CoA [mitochondria]
   Genes: CRAT

254. (reversible) (arm)
   L-carnitine + malonyl-CoA -> pmet_HMR_2601_REV  (mitochondria)
   Genes: CRAT or CPT2

255. (reversible) (No1)
   7.215e-06 prot_P43155 [extracellular] + pmet_HMR_2601_REV [mitochondria] -> CoA [mitochondria] + malonyl-carnitin [mitochondria]
   Genes: CRAT

256. (arm)
   CoA + malonyl-carnitin -> pmet_HMR_2601  (mitochondria)
   Genes: CRAT or CPT2

257. (No1)
   7.215e-06 prot_P43155 [extracellular] + pmet_HMR_2601 [mitochondria] -> L-carnitine [mitochondria] + malonyl-CoA [mitochondria]
   Genes: CRAT

258. (reversible) (arm)
   L-carnitine + tridecanoyl-CoA -> pmet_HMR_2607_REV  (mitochondria)
   Genes: CRAT or CPT2

259. (reversible) (No1)
   7.215e-06 prot_P43155 [extracellular] + pmet_HMR_2607_REV [mitochondria] -> CoA [mitochondria] + tridecanoylcarnitine [mitochondria]
   Genes: CRAT

260. (arm)
   CoA + tridecanoylcarnitine -> pmet_HMR_2607  (mitochondria)
   Genes: CRAT or CPT2

261. (No1)
   7.215e-06 prot_P43155 [extracellular] + pmet_HMR_2607 [mitochondria] -> L-carnitine [mitochondria] + tridecanoyl-CoA [mitochondria]
   Genes: CRAT

262. (reversible) (arm)
   L-carnitine + myristoyl-CoA -> pmet_HMR_2610_REV  (mitochondria)
   Genes: CRAT or CPT2

263. (reversible) (No1)
   7.215e-06 prot_P43155 [extracellular] + pmet_HMR_2610_REV [mitochondria] -> CoA [mitochondria] + tetradecanoylcarnitine [mitochondria]
   Genes: CRAT

264. (arm)
   CoA + tetradecanoylcarnitine -> pmet_HMR_2610  (mitochondria)
   Genes: CRAT or CPT2

265. (No1)
   7.215e-06 prot_P43155 [extracellular] + pmet_HMR_2610 [mitochondria] -> L-carnitine [mitochondria] + myristoyl-CoA [mitochondria]
   Genes: CRAT

266. (reversible) (arm)
   L-carnitine + pentadecanoyl-CoA -> pmet_HMR_2625_REV  (mitochondria)
   Genes: CRAT or CPT2

267. (reversible) (No1)
   7.215e-06 prot_P43155 [extracellular] + pmet_HMR_2625_REV [mitochondria] -> CoA [mitochondria] + pentadecanoylcarnitine [mitochondria]
   Genes: CRAT

268. (arm)
   CoA + pentadecanoylcarnitine -> pmet_HMR_2625  (mitochondria)
   Genes: CRAT or CPT2

269. (No1)
   7.215e-06 prot_P43155 [extracellular] + pmet_HMR_2625 [mitochondria] -> L-carnitine [mitochondria] + pentadecanoyl-CoA [mitochondria]
   Genes: CRAT

270. (reversible) (arm)
   L-carnitine + palmitoyl-CoA -> pmet_HMR_2630_REV  (mitochondria)
   Genes: CRAT or CPT2

271. (reversible) (No1)
   7.215e-06 prot_P43155 [extracellular] + pmet_HMR_2630_REV [mitochondria] -> CoA [mitochondria] + L-palmitoylcarnitine [mitochondria]
   Genes: CRAT

272. (arm)
   CoA + L-palmitoylcarnitine -> pmet_HMR_2630  (mitochondria)
   Genes: CRAT or CPT2

273. (No1)
   7.215e-06 prot_P43155 [extracellular] + pmet_HMR_2630 [mitochondria] -> L-carnitine [mitochondria] + palmitoyl-CoA [mitochondria]
   Genes: CRAT

274. (reversible) (arm)
   L-carnitine + palmitoleoyl-CoA -> pmet_HMR_2640_REV  (mitochondria)
   Genes: CRAT or CPT2

275. (reversible) (No1)
   7.215e-06 prot_P43155 [extracellular] + pmet_HMR_2640_REV [mitochondria] -> CoA [mitochondria] + palmitoleoyl-carnitine [mitochondria]
   Genes: CRAT

276. (arm)
   CoA + palmitoleoyl-carnitine -> pmet_HMR_2640  (mitochondria)
   Genes: CRAT or CPT2

277. (No1)
   7.215e-06 prot_P43155 [extracellular] + pmet_HMR_2640 [mitochondria] -> L-carnitine [mitochondria] + palmitoleoyl-CoA [mitochondria]
   Genes: CRAT

278. (reversible) (arm)
   L-carnitine + stearoyl-CoA -> pmet_HMR_2656_REV  (mitochondria)
   Genes: CRAT or CPT2

279. (reversible) (No1)
   7.215e-06 prot_P43155 [extracellular] + pmet_HMR_2656_REV [mitochondria] -> CoA [mitochondria] + stearoylcarnitine [mitochondria]
   Genes: CRAT

280. (arm)
   CoA + stearoylcarnitine -> pmet_HMR_2656  (mitochondria)
   Genes: CRAT or CPT2

281. (No1)
   7.215e-06 prot_P43155 [extracellular] + pmet_HMR_2656 [mitochondria] -> L-carnitine [mitochondria] + stearoyl-CoA [mitochondria]
   Genes: CRAT

282. (reversible) (arm)
   cis-vaccenoyl-CoA + L-carnitine -> pmet_HMR_2662_REV  (mitochondria)
   Genes: CRAT or CPT2

283. (reversible) (No1)
   7.215e-06 prot_P43155 [extracellular] + pmet_HMR_2662_REV [mitochondria] -> CoA [mitochondria] + octadecenoylcarnitine(7) [mitochondria]
   Genes: CRAT

284. (arm)
   CoA + octadecenoylcarnitine(7) -> pmet_HMR_2662  (mitochondria)
   Genes: CRAT or CPT2

285. (No1)
   7.215e-06 prot_P43155 [extracellular] + pmet_HMR_2662 [mitochondria] -> cis-vaccenoyl-CoA [mitochondria] + L-carnitine [mitochondria]
   Genes: CRAT

286. (reversible) (arm)
   L-carnitine + oleoyl-CoA -> pmet_HMR_2665_REV  (mitochondria)
   Genes: CRAT or CPT2

287. (reversible) (No1)
   7.215e-06 prot_P43155 [extracellular] + pmet_HMR_2665_REV [mitochondria] -> CoA [mitochondria] + L-oleoylcarnitine [mitochondria]
   Genes: CRAT

288. (arm)
   CoA + L-oleoylcarnitine -> pmet_HMR_2665  (mitochondria)
   Genes: CRAT or CPT2

289. (No1)
   7.215e-06 prot_P43155 [extracellular] + pmet_HMR_2665 [mitochondria] -> L-carnitine [mitochondria] + oleoyl-CoA [mitochondria]
   Genes: CRAT

290. (reversible) (arm)
   L-carnitine + nonadecanoyl-CoA -> pmet_HMR_2677_REV  (mitochondria)
   Genes: CRAT or CPT2

291. (reversible) (No1)
   7.215e-06 prot_P43155 [extracellular] + pmet_HMR_2677_REV [mitochondria] -> CoA [mitochondria] + nonadecanoylcarnitine [mitochondria]
   Genes: CRAT

292. (arm)
   CoA + nonadecanoylcarnitine -> pmet_HMR_2677  (mitochondria)
   Genes: CRAT or CPT2

293. (No1)
   7.215e-06 prot_P43155 [extracellular] + pmet_HMR_2677 [mitochondria] -> L-carnitine [mitochondria] + nonadecanoyl-CoA [mitochondria]
   Genes: CRAT

294. (reversible) (arm)
   eicosanoyl-CoA + L-carnitine -> pmet_HMR_2680_REV  (mitochondria)
   Genes: CRAT or CPT2

295. (reversible) (No1)
   7.215e-06 prot_P43155 [extracellular] + pmet_HMR_2680_REV [mitochondria] -> CoA [mitochondria] + eicosanoylcarnitine [mitochondria]
   Genes: CRAT

296. (arm)
   CoA + eicosanoylcarnitine -> pmet_HMR_2680  (mitochondria)
   Genes: CRAT or CPT2

297. (No1)
   7.215e-06 prot_P43155 [extracellular] + pmet_HMR_2680 [mitochondria] -> eicosanoyl-CoA [mitochondria] + L-carnitine [mitochondria]
   Genes: CRAT

298. (reversible) (arm)
   heneicosanoyl-CoA + L-carnitine -> pmet_HMR_2701_REV  (mitochondria)
   Genes: CRAT or CPT2

299. (reversible) (No1)
   7.215e-06 prot_P43155 [extracellular] + pmet_HMR_2701_REV [mitochondria] -> CoA [mitochondria] + heneicosanoylcarnitine [mitochondria]
   Genes: CRAT

300. (arm)
   CoA + heneicosanoylcarnitine -> pmet_HMR_2701  (mitochondria)
   Genes: CRAT or CPT2

301. (No1)
   7.215e-06 prot_P43155 [extracellular] + pmet_HMR_2701 [mitochondria] -> heneicosanoyl-CoA [mitochondria] + L-carnitine [mitochondria]
   Genes: CRAT

302. (reversible) (arm)
   docosanoyl-CoA + L-carnitine -> pmet_HMR_2704_REV  (mitochondria)
   Genes: CRAT or CPT2

303. (reversible) (No1)
   7.215e-06 prot_P43155 [extracellular] + pmet_HMR_2704_REV [mitochondria] -> CoA [mitochondria] + docosanoylcarnitine [mitochondria]
   Genes: CRAT

304. (arm)
   CoA + docosanoylcarnitine -> pmet_HMR_2704  (mitochondria)
   Genes: CRAT or CPT2

305. (No1)
   7.215e-06 prot_P43155 [extracellular] + pmet_HMR_2704 [mitochondria] -> docosanoyl-CoA [mitochondria] + L-carnitine [mitochondria]
   Genes: CRAT

306. (reversible) (arm)
   L-carnitine + linolenoyl-CoA -> pmet_HMR_2713_REV  (mitochondria)
   Genes: CRAT or CPT2

307. (reversible) (No1)
   7.215e-06 prot_P43155 [extracellular] + pmet_HMR_2713_REV [mitochondria] -> CoA [mitochondria] + octadecatrienoylcarnitine [mitochondria]
   Genes: CRAT

308. (arm)
   CoA + octadecatrienoylcarnitine -> pmet_HMR_2713  (mitochondria)
   Genes: CRAT or CPT2

309. (No1)
   7.215e-06 prot_P43155 [extracellular] + pmet_HMR_2713 [mitochondria] -> L-carnitine [mitochondria] + linolenoyl-CoA [mitochondria]
   Genes: CRAT

310. (reversible) (arm)
   gamma-linolenoyl-CoA + L-carnitine -> pmet_HMR_2750_REV  (mitochondria)
   Genes: CRAT or CPT2

311. (reversible) (No1)
   7.215e-06 prot_P43155 [extracellular] + pmet_HMR_2750_REV [mitochondria] -> CoA [mitochondria] + gamma-linolenoylcarnitine [mitochondria]
   Genes: CRAT

312. (arm)
   CoA + gamma-linolenoylcarnitine -> pmet_HMR_2750  (mitochondria)
   Genes: CRAT or CPT2

313. (No1)
   7.215e-06 prot_P43155 [extracellular] + pmet_HMR_2750 [mitochondria] -> gamma-linolenoyl-CoA [mitochondria] + L-carnitine [mitochondria]
   Genes: CRAT

314. (reversible) (arm)
   dihomo-gamma-linolenoyl-CoA + L-carnitine -> pmet_HMR_2754_REV  (mitochondria)
   Genes: CRAT or CPT2

315. (reversible) (No1)
   7.215e-06 prot_P43155 [extracellular] + pmet_HMR_2754_REV [mitochondria] -> CoA [mitochondria] + eicosatrienoylcarnitine [mitochondria]
   Genes: CRAT

316. (arm)
   CoA + eicosatrienoylcarnitine -> pmet_HMR_2754  (mitochondria)
   Genes: CRAT or CPT2

317. (No1)
   7.215e-06 prot_P43155 [extracellular] + pmet_HMR_2754 [mitochondria] -> dihomo-gamma-linolenoyl-CoA [mitochondria] + L-carnitine [mitochondria]
   Genes: CRAT

318. (reversible) (arm)
   arachidonyl-CoA + L-carnitine -> pmet_HMR_2758_REV  (mitochondria)
   Genes: CRAT or CPT2

319. (reversible) (No1)
   7.215e-06 prot_P43155 [extracellular] + pmet_HMR_2758_REV [mitochondria] -> arachidonyl-carnitine [mitochondria] + CoA [mitochondria]
   Genes: CRAT

320. (arm)
   arachidonyl-carnitine + CoA -> pmet_HMR_2758  (mitochondria)
   Genes: CRAT or CPT2

321. (No1)
   7.215e-06 prot_P43155 [extracellular] + pmet_HMR_2758 [mitochondria] -> arachidonyl-CoA [mitochondria] + L-carnitine [mitochondria]
   Genes: CRAT

322. (No2)
   0.0057438 prot_P23786 [extracellular] + pmet_HMR_2758 [mitochondria] -> arachidonyl-CoA [mitochondria] + L-carnitine [mitochondria]
   Genes: CPT2

323. (reversible) (No2)
   0.0057438 prot_P23786 [extracellular] + pmet_HMR_2758_REV [mitochondria] -> arachidonyl-carnitine [mitochondria] + CoA [mitochondria]
   Genes: CPT2

324. (No2)
   0.0057438 prot_P23786 [extracellular] + pmet_HMR_2754 [mitochondria] -> dihomo-gamma-linolenoyl-CoA [mitochondria] + L-carnitine [mitochondria]
   Genes: CPT2

325. (reversible) (No2)
   0.0057438 prot_P23786 [extracellular] + pmet_HMR_2754_REV [mitochondria] -> CoA [mitochondria] + eicosatrienoylcarnitine [mitochondria]
   Genes: CPT2

326. (No2)
   0.0057438 prot_P23786 [extracellular] + pmet_HMR_2750 [mitochondria] -> gamma-linolenoyl-CoA [mitochondria] + L-carnitine [mitochondria]
   Genes: CPT2

327. (reversible) (No2)
   0.0057438 prot_P23786 [extracellular] + pmet_HMR_2750_REV [mitochondria] -> CoA [mitochondria] + gamma-linolenoylcarnitine [mitochondria]
   Genes: CPT2

328. (No2)
   0.0057438 prot_P23786 [extracellular] + pmet_HMR_2713 [mitochondria] -> L-carnitine [mitochondria] + linolenoyl-CoA [mitochondria]
   Genes: CPT2

329. (reversible) (No2)
   0.0057438 prot_P23786 [extracellular] + pmet_HMR_2713_REV [mitochondria] -> CoA [mitochondria] + octadecatrienoylcarnitine [mitochondria]
   Genes: CPT2

330. (No2)
   0.0057438 prot_P23786 [extracellular] + pmet_HMR_2704 [mitochondria] -> docosanoyl-CoA [mitochondria] + L-carnitine [mitochondria]
   Genes: CPT2

331. (reversible) (No2)
   0.0057438 prot_P23786 [extracellular] + pmet_HMR_2704_REV [mitochondria] -> CoA [mitochondria] + docosanoylcarnitine [mitochondria]
   Genes: CPT2

332. (No2)
   0.0057438 prot_P23786 [extracellular] + pmet_HMR_2701 [mitochondria] -> heneicosanoyl-CoA [mitochondria] + L-carnitine [mitochondria]
   Genes: CPT2

333. (reversible) (No2)
   0.0057438 prot_P23786 [extracellular] + pmet_HMR_2701_REV [mitochondria] -> CoA [mitochondria] + heneicosanoylcarnitine [mitochondria]
   Genes: CPT2

334. (No2)
   0.0057438 prot_P23786 [extracellular] + pmet_HMR_2680 [mitochondria] -> eicosanoyl-CoA [mitochondria] + L-carnitine [mitochondria]
   Genes: CPT2

335. (reversible) (No2)
   0.0057438 prot_P23786 [extracellular] + pmet_HMR_2680_REV [mitochondria] -> CoA [mitochondria] + eicosanoylcarnitine [mitochondria]
   Genes: CPT2

336. (No2)
   0.0057438 prot_P23786 [extracellular] + pmet_HMR_2677 [mitochondria] -> L-carnitine [mitochondria] + nonadecanoyl-CoA [mitochondria]
   Genes: CPT2

337. (reversible) (No2)
   0.0057438 prot_P23786 [extracellular] + pmet_HMR_2677_REV [mitochondria] -> CoA [mitochondria] + nonadecanoylcarnitine [mitochondria]
   Genes: CPT2

338. (No2)
   0.0057438 prot_P23786 [extracellular] + pmet_HMR_2665 [mitochondria] -> L-carnitine [mitochondria] + oleoyl-CoA [mitochondria]
   Genes: CPT2

339. (reversible) (No2)
   0.0057438 prot_P23786 [extracellular] + pmet_HMR_2665_REV [mitochondria] -> CoA [mitochondria] + L-oleoylcarnitine [mitochondria]
   Genes: CPT2

340. (No2)
   0.0057438 prot_P23786 [extracellular] + pmet_HMR_2662 [mitochondria] -> cis-vaccenoyl-CoA [mitochondria] + L-carnitine [mitochondria]
   Genes: CPT2

341. (reversible) (No2)
   0.0057438 prot_P23786 [extracellular] + pmet_HMR_2662_REV [mitochondria] -> CoA [mitochondria] + octadecenoylcarnitine(7) [mitochondria]
   Genes: CPT2

342. (No2)
   0.0057438 prot_P23786 [extracellular] + pmet_HMR_2656 [mitochondria] -> L-carnitine [mitochondria] + stearoyl-CoA [mitochondria]
   Genes: CPT2

343. (reversible) (No2)
   0.0057438 prot_P23786 [extracellular] + pmet_HMR_2656_REV [mitochondria] -> CoA [mitochondria] + stearoylcarnitine [mitochondria]
   Genes: CPT2

344. (No2)
   0.0057438 prot_P23786 [extracellular] + pmet_HMR_2640 [mitochondria] -> L-carnitine [mitochondria] + palmitoleoyl-CoA [mitochondria]
   Genes: CPT2

345. (reversible) (No2)
   0.0057438 prot_P23786 [extracellular] + pmet_HMR_2640_REV [mitochondria] -> CoA [mitochondria] + palmitoleoyl-carnitine [mitochondria]
   Genes: CPT2

346. (No2)
   0.0057438 prot_P23786 [extracellular] + pmet_HMR_2630 [mitochondria] -> L-carnitine [mitochondria] + palmitoyl-CoA [mitochondria]
   Genes: CPT2

347. (reversible) (No2)
   0.0057438 prot_P23786 [extracellular] + pmet_HMR_2630_REV [mitochondria] -> CoA [mitochondria] + L-palmitoylcarnitine [mitochondria]
   Genes: CPT2

348. (No2)
   0.0057438 prot_P23786 [extracellular] + pmet_HMR_2625 [mitochondria] -> L-carnitine [mitochondria] + pentadecanoyl-CoA [mitochondria]
   Genes: CPT2

349. (reversible) (No2)
   0.0057438 prot_P23786 [extracellular] + pmet_HMR_2625_REV [mitochondria] -> CoA [mitochondria] + pentadecanoylcarnitine [mitochondria]
   Genes: CPT2

350. (No2)
   0.0057438 prot_P23786 [extracellular] + pmet_HMR_2610 [mitochondria] -> L-carnitine [mitochondria] + myristoyl-CoA [mitochondria]
   Genes: CPT2

351. (reversible) (No2)
   0.0057438 prot_P23786 [extracellular] + pmet_HMR_2610_REV [mitochondria] -> CoA [mitochondria] + tetradecanoylcarnitine [mitochondria]
   Genes: CPT2

352. (No2)
   0.0057438 prot_P23786 [extracellular] + pmet_HMR_2607 [mitochondria] -> L-carnitine [mitochondria] + tridecanoyl-CoA [mitochondria]
   Genes: CPT2

353. (reversible) (No2)
   0.0057438 prot_P23786 [extracellular] + pmet_HMR_2607_REV [mitochondria] -> CoA [mitochondria] + tridecanoylcarnitine [mitochondria]
   Genes: CPT2

354. (No2)
   0.0057438 prot_P23786 [extracellular] + pmet_HMR_2601 [mitochondria] -> L-carnitine [mitochondria] + malonyl-CoA [mitochondria]
   Genes: CPT2

355. (reversible) (No2)
   0.0057438 prot_P23786 [extracellular] + pmet_HMR_2601_REV [mitochondria] -> CoA [mitochondria] + malonyl-carnitin [mitochondria]
   Genes: CPT2

356. (No2)
   0.0057438 prot_P23786 [extracellular] + pmet_HMR_2598 [mitochondria] -> L-carnitine [mitochondria] + propanoyl-CoA [mitochondria]
   Genes: CPT2

357. (reversible) (No2)
   0.0057438 prot_P23786 [extracellular] + pmet_HMR_2598_REV [mitochondria] -> CoA [mitochondria] + O-propanoylcarnitine [mitochondria]
   Genes: CPT2

358. (No2)
   0.0057438 prot_P23786 [extracellular] + pmet_HMR_2593 [mitochondria] -> acetyl-CoA [mitochondria] + L-carnitine [mitochondria]
   Genes: CPT2

359. (reversible) (No2)
   0.0057438 prot_P23786 [extracellular] + pmet_HMR_2593_REV [mitochondria] -> CoA [mitochondria] + O-acetylcarnitine [mitochondria]
   Genes: CPT2

360. (No2)
   pmet_HMR_0161 [mitochondria] + 0.0057438 prot_P23786 [extracellular] -> butyryl-CoA [mitochondria] + L-carnitine [mitochondria]
   Genes: CPT2

361. (reversible) (No2)
   0.0057438 prot_P23786 [extracellular] + pmet_HMR_0161_REV [mitochondria] -> CoA [mitochondria] + O-butanoylcarnitine [mitochondria]
   Genes: CPT2

362. (reversible) (No2)
   0.0057438 prot_P23786 [extracellular] + pmet_HMR_2776_REV [mitochondria] -> 10,13,16-docosatrienoyl-CoA [mitochondria] + L-carnitine [mitochondria]
   Genes: CPT2

363. (No2)
   0.0057438 prot_P23786 [extracellular] + pmet_HMR_2776 [mitochondria] -> 10,13,16-docosatrienoylcarnitine [mitochondria] + CoA [mitochondria]
   Genes: CPT2

364. (reversible) (No2)
   0.0057438 prot_P23786 [extracellular] + pmet_HMR_2773_REV [mitochondria] -> (13Z,16Z)-docosadienoyl-CoA [mitochondria] + L-carnitine [mitochondria]
   Genes: CPT2

365. (No2)
   0.0057438 prot_P23786 [extracellular] + pmet_HMR_2773 [mitochondria] -> (13Z,16Z)-docosadienoylcarnitine [mitochondria] + CoA [mitochondria] + H+ [mitochondria]
   Genes: CPT2

366. (reversible) (No2)
   0.0057438 prot_P23786 [extracellular] + pmet_HMR_2770_REV [mitochondria] -> (11Z,14Z)-eicosadienoyl-CoA [mitochondria] + L-carnitine [mitochondria]
   Genes: CPT2

367. (No2)
   0.0057438 prot_P23786 [extracellular] + pmet_HMR_2770 [mitochondria] -> CoA [mitochondria] + eicosadienoylcarnitine [mitochondria]
   Genes: CPT2

368. (reversible) (No2)
   0.0057438 prot_P23786 [extracellular] + pmet_HMR_2766_REV [mitochondria] -> (4Z,7Z,10Z,13Z,16Z)-docosapentaenoyl-CoA [mitochondria] + L-carnitine [mitochondria]
   Genes: CPT2

369. (No2)
   0.0057438 prot_P23786 [extracellular] + pmet_HMR_2766 [mitochondria] -> (4Z,7Z,10Z,13Z,16Z)-docosapentaenoylcarnitine [mitochondria] + CoA [mitochondria]
   Genes: CPT2

370. (reversible) (No2)
   0.0057438 prot_P23786 [extracellular] + pmet_HMR_2761_REV [mitochondria] -> (7Z,10Z,13Z,16Z)-docosatetraenoyl-CoA [mitochondria] + L-carnitine [mitochondria]
   Genes: CPT2

371. (No2)
   0.0057438 prot_P23786 [extracellular] + pmet_HMR_2761 [mitochondria] -> CoA [mitochondria] + ocosatetraenoylcarnitine [mitochondria]
   Genes: CPT2

372. (reversible) (No2)
   0.0057438 prot_P23786 [extracellular] + pmet_HMR_2741_REV [mitochondria] -> 10,13,16,19-docosatetraenoyl-CoA [mitochondria] + L-carnitine [mitochondria]
   Genes: CPT2

373. (No2)
   0.0057438 prot_P23786 [extracellular] + pmet_HMR_2741 [mitochondria] -> 10,13,16,19-docosatetraenoylcarnitine [mitochondria] + CoA [mitochondria]
   Genes: CPT2

374. (reversible) (No2)
   0.0057438 prot_P23786 [extracellular] + pmet_HMR_2738_REV [mitochondria] -> 13,16,19-docosatrienoyl-CoA [mitochondria] + L-carnitine [mitochondria]
   Genes: CPT2

375. (No2)
   0.0057438 prot_P23786 [extracellular] + pmet_HMR_2738 [mitochondria] -> 13,16,19-docosatrienoylcarnitine [mitochondria] + CoA [mitochondria]
   Genes: CPT2

376. (reversible) (No2)
   0.0057438 prot_P23786 [extracellular] + pmet_HMR_2735_REV [mitochondria] -> (11Z,14Z,17Z)-eicosatrienoyl-CoA [mitochondria] + L-carnitine [mitochondria]
   Genes: CPT2

377. (No2)
   0.0057438 prot_P23786 [extracellular] + pmet_HMR_2735 [mitochondria] -> (11Z,14Z,17Z)-eicosatrienoylcarnitine [mitochondria] + CoA [mitochondria]
   Genes: CPT2

378. (reversible) (No2)
   0.0057438 prot_P23786 [extracellular] + pmet_HMR_2732_REV [mitochondria] -> (4Z,7Z,10Z,13Z,16Z,19Z)-docosahexaenoyl-CoA [mitochondria] + L-carnitine [mitochondria]
   Genes: CPT2

379. (No2)
   0.0057438 prot_P23786 [extracellular] + pmet_HMR_2732 [mitochondria] -> CoA [mitochondria] + docosahexaenoylcarnitine [mitochondria]
   Genes: CPT2

380. (reversible) (No2)
   0.0057438 prot_P23786 [extracellular] + pmet_HMR_2729_REV [mitochondria] -> (7Z,10Z,13Z,16Z,19Z)-docosapentaenoyl-CoA [mitochondria] + L-carnitine [mitochondria]
   Genes: CPT2

381. (No2)
   0.0057438 prot_P23786 [extracellular] + pmet_HMR_2729 [mitochondria] -> (7Z,10Z,13Z,16Z,19Z)-docosapentaenoylcarnitine [mitochondria] + CoA [mitochondria]
   Genes: CPT2

382. (reversible) (No2)
   0.0057438 prot_P23786 [extracellular] + pmet_HMR_2724_REV [mitochondria] -> (5Z,8Z,11Z,14Z,17Z)-eicosapentaenoyl-CoA [mitochondria] + L-carnitine [mitochondria]
   Genes: CPT2

383. (No2)
   0.0057438 prot_P23786 [extracellular] + pmet_HMR_2724 [mitochondria] -> (5Z,8Z,11Z,14Z,17Z)-eicosapentaenoylcarnitine [mitochondria] + CoA [mitochondria]
   Genes: CPT2

384. (reversible) (No2)
   0.0057438 prot_P23786 [extracellular] + pmet_HMR_2719_REV [mitochondria] -> (8Z,11Z,14Z,17Z)-eicosatetraenoyl-CoA [mitochondria] + L-carnitine [mitochondria]
   Genes: CPT2

385. (No2)
   0.0057438 prot_P23786 [extracellular] + pmet_HMR_2719 [mitochondria] -> (8Z,11Z,14Z,17Z)-eicosatetraenoylcarnitine [mitochondria] + CoA [mitochondria]
   Genes: CPT2

386. (reversible) (No2)
   0.0057438 prot_P23786 [extracellular] + pmet_HMR_2716_REV [mitochondria] -> (6Z,9Z,12Z,15Z)-octadecatetraenoyl-CoA [mitochondria] + L-carnitine [mitochondria]
   Genes: CPT2

387. (No2)
   0.0057438 prot_P23786 [extracellular] + pmet_HMR_2716 [mitochondria] -> (6Z,9Z,12Z,15Z)-octadecatetraenoylcarnitine [mitochondria] + CoA [mitochondria]
   Genes: CPT2

388. (reversible) (No2)
   0.0057438 prot_P23786 [extracellular] + pmet_HMR_2710_REV [mitochondria] -> (11Z)-docosenoyl-CoA [mitochondria] + L-carnitine [mitochondria]
   Genes: CPT2

389. (No2)
   0.0057438 prot_P23786 [extracellular] + pmet_HMR_2710 [mitochondria] -> CoA [mitochondria] + docosenoylcarnitine(11) [mitochondria]
   Genes: CPT2

390. (reversible) (No2)
   0.0057438 prot_P23786 [extracellular] + pmet_HMR_2707_REV [mitochondria] -> (13Z)-docosenoyl-CoA [mitochondria] + L-carnitine [mitochondria]
   Genes: CPT2

391. (No2)
   0.0057438 prot_P23786 [extracellular] + pmet_HMR_2707 [mitochondria] -> CoA [mitochondria] + docosenoylcarnitine [mitochondria]
   Genes: CPT2

392. (reversible) (No2)
   0.0057438 prot_P23786 [extracellular] + pmet_HMR_2697_REV [mitochondria] -> (5Z,8Z,11Z)-eicosatrienoyl-CoA [mitochondria] + L-carnitine [mitochondria]
   Genes: CPT2

393. (No2)
   0.0057438 prot_P23786 [extracellular] + pmet_HMR_2697 [mitochondria] -> (5Z,8Z,11Z)-eicosatrienoylcarnitine [mitochondria] + CoA [mitochondria]
   Genes: CPT2

394. (reversible) (No2)
   0.0057438 prot_P23786 [extracellular] + pmet_HMR_2692_REV [mitochondria] -> (8Z,11Z)-eicosadienoyl-CoA [mitochondria] + L-carnitine [mitochondria]
   Genes: CPT2

395. (No2)
   0.0057438 prot_P23786 [extracellular] + pmet_HMR_2692 [mitochondria] -> (8Z,11Z)-eicosadienoylcarnitine [mitochondria] + CoA [mitochondria]
   Genes: CPT2

396. (reversible) (No2)
   0.0057438 prot_P23786 [extracellular] + pmet_HMR_2689_REV [mitochondria] -> 9-eicosenoyl-CoA [mitochondria] + L-carnitine [mitochondria]
   Genes: CPT2

397. (No2)
   0.0057438 prot_P23786 [extracellular] + pmet_HMR_2689 [mitochondria] -> CoA [mitochondria] + eicosenoylcarnitine(11) [mitochondria]
   Genes: CPT2

398. (reversible) (No2)
   0.0057438 prot_P23786 [extracellular] + pmet_HMR_2686_REV [mitochondria] -> (11Z)-eicosenoyl-CoA [mitochondria] + L-carnitine [mitochondria]
   Genes: CPT2

399. (No2)
   0.0057438 prot_P23786 [extracellular] + pmet_HMR_2686 [mitochondria] -> CoA [mitochondria] + eicosenoylcarnitine(9) [mitochondria]
   Genes: CPT2

400. (reversible) (No2)
   0.0057438 prot_P23786 [extracellular] + pmet_HMR_2683_REV [mitochondria] -> (13Z)-eicosenoyl-CoA [mitochondria] + L-carnitine [mitochondria]
   Genes: CPT2

401. (No2)
   0.0057438 prot_P23786 [extracellular] + pmet_HMR_2683 [mitochondria] -> CoA [mitochondria] + eicosenoylcarnitine(7) [mitochondria]
   Genes: CPT2

402. (reversible) (No2)
   0.0057438 prot_P23786 [extracellular] + pmet_HMR_2674_REV [mitochondria] -> (6Z,9Z)-octadecadienoyl-CoA [mitochondria] + L-carnitine [mitochondria]
   Genes: CPT2

403. (No2)
   0.0057438 prot_P23786 [extracellular] + pmet_HMR_2674 [mitochondria] -> (6Z,9Z)-octadecadienoylcarnitine [mitochondria] + CoA [mitochondria]
   Genes: CPT2

404. (reversible) (No2)
   0.0057438 prot_P23786 [extracellular] + pmet_HMR_2671_REV [mitochondria] -> (7Z)-octadecenoyl-CoA [mitochondria] + L-carnitine [mitochondria]
   Genes: CPT2

405. (No2)
   0.0057438 prot_P23786 [extracellular] + pmet_HMR_2671 [mitochondria] -> CoA [mitochondria] + octadecenoylcarnitine(11) [mitochondria]
   Genes: CPT2

406. (reversible) (No2)
   0.0057438 prot_P23786 [extracellular] + pmet_HMR_2668_REV [mitochondria] -> (9E)-octadecenoyl-CoA [mitochondria] + L-carnitine [mitochondria]
   Genes: CPT2

407. (No2)
   0.0057438 prot_P23786 [extracellular] + pmet_HMR_2668 [mitochondria] -> (9E)-octadecenoylcarnitine [mitochondria] + CoA [mitochondria]
   Genes: CPT2

408. (reversible) (No2)
   0.0057438 prot_P23786 [extracellular] + pmet_HMR_2659_REV [mitochondria] -> (13Z)-octadecenoyl-CoA [mitochondria] + L-carnitine [mitochondria]
   Genes: CPT2

409. (No2)
   0.0057438 prot_P23786 [extracellular] + pmet_HMR_2659 [mitochondria] -> CoA [mitochondria] + octadecenoylcarnitine(5) [mitochondria]
   Genes: CPT2

410. (reversible) (No2)
   0.0057438 prot_P23786 [extracellular] + pmet_HMR_2653_REV [mitochondria] -> 9-heptadecenoyl-CoA [mitochondria] + L-carnitine [mitochondria]
   Genes: CPT2

411. (No2)
   0.0057438 prot_P23786 [extracellular] + pmet_HMR_2653 [mitochondria] -> CoA [mitochondria] + heptadecenoylcarnitine(8) [mitochondria]
   Genes: CPT2

412. (reversible) (No2)
   0.0057438 prot_P23786 [extracellular] + pmet_HMR_2622_REV [mitochondria] -> 5-tetradecenoyl-CoA [mitochondria] + L-carnitine [mitochondria]
   Genes: CPT2

413. (No2)
   0.0057438 prot_P23786 [extracellular] + pmet_HMR_2622 [mitochondria] -> CoA [mitochondria] + tetradecenoylcarnitine(9) [mitochondria]
   Genes: CPT2

414. (reversible) (No2)
   0.0057438 prot_P23786 [extracellular] + pmet_HMR_2618_REV [mitochondria] -> (7Z)-tetradecenoyl-CoA [mitochondria] + L-carnitine [mitochondria]
   Genes: CPT2

415. (No2)
   0.0057438 prot_P23786 [extracellular] + pmet_HMR_2618 [mitochondria] -> CoA [mitochondria] + tetradecenoylcarnitine(7) [mitochondria]
   Genes: CPT2

416. (reversible) (No2)
   0.0057438 prot_P23786 [extracellular] + pmet_HMR_2613_REV [mitochondria] -> (9E)-tetradecenoyl-CoA [mitochondria] + L-carnitine [mitochondria]
   Genes: CPT2

417. (No2)
   0.0057438 prot_P23786 [extracellular] + pmet_HMR_2613 [mitochondria] -> CoA [mitochondria] + tetradecenoylcarnitine(5) [mitochondria]
   Genes: CPT2

418. (reversible)
   L-carnitine [cytosol] + L-octanoylcarnitine [mitochondria] -> L-carnitine [mitochondria] + L-octanoylcarnitine [cytosol]
   Genes: SLC25A20

419. (arm)
   CoA + linoleic-carnitine -> pmet_HMR_2745  (mitochondria)
   Genes: CRAT or CPT2

420. (No1)
   7.215e-06 prot_P43155 [extracellular] + pmet_HMR_2745 [mitochondria] -> L-carnitine [mitochondria] + linoleoyl-CoA [mitochondria]
   Genes: CRAT

421. (No2)
   0.0057438 prot_P23786 [extracellular] + pmet_HMR_2745 [mitochondria] -> L-carnitine [mitochondria] + linoleoyl-CoA [mitochondria]
   Genes: CPT2

422. (reversible) (No2)
   0.0057438 prot_P23786 [extracellular] + pmet_HMR_2650_REV [mitochondria] -> (10Z)-heptadecenoyl-CoA [mitochondria] + L-carnitine [mitochondria]
   Genes: CPT2

423. (No2)
   0.0057438 prot_P23786 [extracellular] + pmet_HMR_2646 [mitochondria] -> heptadecanoyl-CoA [mitochondria] + L-carnitine [mitochondria]
   Genes: CPT2

424. (reversible) (No2)
   0.0057438 prot_P23786 [extracellular] + pmet_HMR_2635_REV [mitochondria] -> 7-hexadecenoyl-CoA [mitochondria] + L-carnitine [mitochondria]
   Genes: CPT2

425. (No2)
   0.0057438 prot_P23786 [extracellular] + pmet_HMR_2604 [mitochondria] -> lauroyl-CoA [mitochondria] + L-carnitine [mitochondria]
   Genes: CPT2

Subsystem: Carnitine shuttle (mitochondrial)